4-aminobutanoate degradation III in an organism or community that the file does not name
Subsystem of MJR8396C (wtscott31/megasphaera-mjr8396c-gem), a genome-scale metabolic model of an organism or community that the file does not name. It holds 3 reactions and 2 genes.

1. Succinate-semialdehyde:NAD+ oxidoreductase, EC 1.2.1.24
   H2O + NAD + 4-Oxobutanoate → 2 H+ + NADH + Succinate  (cytosol)
   Genes: KQ958206_1_13 or KQ958207_1_45

2. Succinate-semialdehyde:NADP+ oxidoreductase, EC 1.2.1.79
   H2O + NADP + 4-Oxobutanoate → 2 H+ + NADPH + Succinate  (cytosol)
   Genes: KQ958206_1_13 or KQ958207_1_45

3. 4-hydroxybutanoate:NADP+ oxidoreductase, EC 1.2.1.16
   H+ + NADPH + 4-Oxobutanoate → NADP + 4-Hydroxybutanoate  (cytosol)
   Genes: KQ958206_1_13 or KQ958207_1_45

Genes: KQ958206_1_13, KQ958207_1_45